glycine betaine degradation III in Roseicyclus elongatus
Subsystem of Roseibacterium-elongatum (paromita98/RECONSTRUCTION-OF-GENOME-SCALE-METABOLIC-MODEL), a genome-scale metabolic model of Roseicyclus elongatus. It holds 5 reactions and 1 gene.

- L-Serine -> Pyruvate + NH3 in the cytosol. L-serine ammonia-lyase (EC 4.3.1.17, 4.2.1.13), no gene assigned. KEGG R00220, R00223; MetaNetX MNXR104339.
- L-Serine <-> H2O + Dehydroalanine in the cytosol. L-Serine hydro-lyase (deaminating) (EC 4.3.1.17, 4.2.1.13), no gene assigned. KEGG R00590; MetaNetX MNXR104344.
- H2O + Dehydroalanine -> Pyruvate + NH3 in the cytosol. 2-Aminoacrylate aminohydrolase (EC 4.3.1.17, 4.2.1.13), no gene assigned. KEGG R08698; MetaNetX MNXR94778.
- H2O + Glycine + 5-10-Methylenetetrahydrofolate <-> L-Serine + Tetrahydrofolate in the cytosol. 5,10-Methylenetetrahydrofolate:glycine hydroxymethyltransferase (EC 2.1.2.1), encoded by NZ_CP004372_1_3521894_3523150. KEGG R00945; MetaNetX MNXR100142.
- L-Serine + H4MPT -> H2O + Glycine + 5,10-Methylenetetrahydromethanopterin in the cytosol. 5,10-methylenetetrahydromethanopterin:glycine hydroxymethyltransferase (EC 2.1.2.1), encoded by NZ_CP004372_1_3521894_3523150.